One subsystem of Arnold2014_fum2_Cold_Loopless (HAHerrmann/FluxSamplingCol0Fum2), a genome-scale metabolic model of Arabidopsis thaliana: 5 reactions and 3 genes.

1. Pro dehydrogenase, EC 1.5.99.8
   Proline + NAD+ => 2 H+, proton + NADH + 1-Pyrroline-5-carboxylate  (mitochondrion)
   Genes: ERD5 or AT5G38710

2. P5C dehydrogenase, EC 1.5.1.12
   2 H2O, water + 1-Pyrroline-5-carboxylate + NAD+ => H+, proton + Glutamate + NADH  (mitochondrion)
   Genes: ALDH12A1

3. P5C dehydrogenase, EC 1.5.1.12
   2 H2O, water + 1-Pyrroline-5-carboxylate + NADP+ => Glutamate + H+, proton + NADPH  (mitochondrion)
   Genes: ALDH12A1 Closed in the default model.

4. Pro dehydrogenase, EC 1.5.99.8
   NADP+ + Proline => 2 H+, proton + NADPH + 1-Pyrroline-5-carboxylate  (mitochondrion)
   Genes: ERD5 or AT5G38710 Closed in the default model.

5. P5C dehydrogenase, EC 1.5.1.12
   NAD+ + 1-Pyrroline-5-carboxylate + 2 H2O, water => H+, proton + NADH + Glutamate  (chloroplast)
   Genes: ALDH12A1 Closed in the default model.

Subsystem: proline degradation